Valine, leucine, and isoleucine metabolism in an organism or community that the file does not name
Subsystem of SRR9205593.asm1 (Gibbons-Lab/2021_microbiome_course_data), a genome-scale metabolic model of an organism or community that the file does not name. It holds 22 reactions and 23 genes.
The model file names no subsystems; reactions are grouped by the subsystem or pathway that their identifiers have in BiGG, VMH, KEGG or MetaCyc, so a group may be only a fragment of its pathway.

reaction | equation | compartment | EC | gene rule | PMID
L 3 aminoisobutyrate transaminase | L-Alanine + (S)-Methylmalonate semialdehyde <-> L-3-Amino-isobutanoate + Pyruvate | cytosol | - | k141_72_18 | -
2-aceto-2-hydroxybutanoate synthase | 2-Oxobutanoate + H+ + Pyruvate -> (S)-2-Aceto-2-hydroxybutanoate + CO2 | cytosol | 2.2.1.6 | k141_106_39 or k141_47_68 or k141_76_24 or (k141_106_39 and k141_92_98) or (k141_47_68 and k141_92_98) | -
Ketol-acid reductoisomerase (2-Acetolactate) | (S)-2-Aceto-2-hydroxybutanoate + H+ + NADPH <-> (R)-2,3-Dihydroxy-3-methylpentanoate + NADP+ | cytosol | 1.1.1.86 | k141_47_71 | -
Dihydroxy-acid dehydratase (2,3-dihydroxy-3-methylpentanoate) | (R)-2,3-Dihydroxy-3-methylpentanoate -> (S)-3-Methyl-2-oxopentanoate + H2O | cytosol | 4.2.1.9 | k141_47_66 | -
Isoleucine transaminase | 2-Oxoglutarate + L-Isoleucine <-> (S)-3-Methyl-2-oxopentanoate + L-Glutamate | cytosol | 2.6.1.42 | k141_36_60 | -
Leucine transaminase | 2-Oxoglutarate + L-Leucine <-> 4-Methyl-2-oxopentanoate + L-Glutamate | cytosol | 2.6.1.42, 2.6.1.6, 2.6.1.67 | k141_36_60 | -
Leucine transaminase (irreversible) | 4-Methyl-2-oxopentanoate + L-Glutamate -> 2-Oxoglutarate + L-Leucine | cytosol | 2.6.1.42, 2.6.1.6, 2.6.1.67 | k141_36_93 | -
Valine transaminase | 2-Oxoglutarate + L-Valine <-> 3-Methyl-2-oxobutanoate + L-Glutamate | cytosol | 2.6.1.42, 2.6.1.6 | k141_33_24 or k141_36_60 | -
2-isopropylmalate synthase | 3-Methyl-2-oxobutanoate + Acetyl-CoA + H2O -> 3-Carboxy-3-hydroxy-4-methylpentanoate + CoA + H+ | cytosol | 2.3.3.13 | k141_106_2 or k141_106_5 | -
2-isopropylmalate hydratase | 2-Isopropylmaleate + H2O <-> 3-Carboxy-3-hydroxy-4-methylpentanoate | cytosol | 4.2.1.33 | k141_106_3 or k141_106_4 or (k141_106_3 and k141_106_4) | -
Valine-pyruvate aminotransferase | 3-Methyl-2-oxobutanoate + L-Alanine <-> Pyruvate + L-Valine | cytosol | 2.6.1.66 | k141_31_190 or k141_44_39 | -
Acetolactate synthase | H+ + 2 Pyruvate -> (S)-2-Acetolactate + CO2 | cytosol | 2.2.1.6 | k141_106_39 or k141_47_68 or k141_76_24 or (k141_106_39 and k141_92_98) or (k141_47_68 and k141_92_98) | -
Ketol-acid reductoisomerase (2,3-dihydroxy-3-methylbutanoate) | (R)-2,3-Dihydroxy-3-methylbutanoate + NADP+ <-> (S)-2-Acetolactate + H+ + NADPH | cytosol | 1.1.1.383, 1.1.1.86 | k141_47_71 | -
Dihydroxy-acid dehydratase (2,3-dihydroxy-3-methylbutanoate) | (R)-2,3-Dihydroxy-3-methylbutanoate -> 3-Methyl-2-oxobutanoate + H2O | cytosol | 4.2.1.9 | k141_47_66 | -
IBHH | 2 methylbutyraldehyde + NADH <-> H+ + Isobutanol + NAD+ | cytosol | - | k141_28_29 | -
3-isopropylmalate dehydrogenase | 3-Carboxy-2-hydroxy-4-methylpentanoate + NAD+ -> 3-Carboxy-4-methyl-2-oxopentanoate + H+ + NADH | cytosol | 1.1.1.85 | k141_106_6 or k141_47_75 | -
2-Oxo-4-methyl-3-carboxypentanoate decarboxylation | 3-Carboxy-4-methyl-2-oxopentanoate + H+ -> 4-Methyl-2-oxopentanoate + CO2 | cytosol | 1.1.1.85 | k141_106_6 or k141_47_75 (can also be spontaneous) | -
3-isopropylmalate dehydratase | 3-Carboxy-2-hydroxy-4-methylpentanoate <-> 2-Isopropylmaleate + H2O | cytosol | 4.2.1.33 | k141_106_3 or k141_106_4 or (k141_106_3 and k141_106_4) | -
Isovaleryl CoA synthetase | 3-Methylbutanoic acid + ATP + CoA -> AMP + Isovaleryl-CoA + Diphosphate | cytosol | - | k141_110_36 | -
MB2CFO | FAD + 2-methylbutanoyl-CoA -> Trans-2-Methylbut-2-enoyl-CoA + FADH2 + 4 H+ | cytosol | - | k141_106_50 | -
L-threonine deaminase | L-Threonine -> 2-Oxobutanoate + Ammonium | cytosol | 4.3.1.19 | k141_20_23 or k141_32_42 or k141_47_68 | -
Isoleucine biosynthesi step i | 2-Oxobutanoate + Hydroxy ethyl Thiamin diphosphate -> (S)-2-Aceto-2-hydroxybutanoate + Thiamine diphosphate | cytosol | - | k141_47_68 | -